A KEGG organism pathway
Organism: Marinomonas posidonica (Prokaryotes > Bacteria > other Gammaproteobacteria > Marinomonas)
Genes are placed on KEGG's reference pathway by orthology. The organism may not use every step.
Only part of this genome's gene assignments is listed here. (part 2 of 3)

Reaction sequence 19 (genes listed for only part of it)
2) D-Glucono-1,5-lactone 6-phosphate <=> 6-Phospho-D-gluconate. Reaction R02035.
3) 6-Phospho-D-gluconate <=> 2-Dehydro-3-deoxy-6-phospho-D-gluconate. Reaction R02036.
4) 2-Dehydro-3-deoxy-6-phospho-D-gluconate <=> D-Glyceraldehyde 3-phosphate + Pyruvate (R05605, EC 4.1.2.14). Catalysed by 2-dehydro-3-deoxyphosphogluconate aldolase / (4S)-4-hydroxy-2-oxoglutarate aldolase: Mar181_2832.

Further reactions
* Acetyl-CoA <=> Malonyl-CoA. ATP + Acetyl-CoA + HCO3- <=> ADP + Orthophosphate + Malonyl-CoA (R00742, EC 6.4.1.2). Catalysed by acetyl-CoA carboxylase biotin carboxyl carrier protein: Mar181_1080.
* 3-Hydroxypropionyl-CoA <=> Propenoyl-CoA. 3-Hydroxypropionyl-CoA <=> Propenoyl-CoA + H2O (R03045, EC 4.2.1.17). Catalysed by 3-hydroxyacyl-CoA dehydrogenase / enoyl-CoA hydratase / 3-hydroxybutyryl-CoA epimerase / enoyl-CoA isomerase: Mar181_2192.
* 4-Hydroxy-2-oxopentanoate <=> Pyruvate + Acetaldehyde. Acetaldehyde + Pyruvate <=> 4-Hydroxy-2-oxopentanoate (R00750, EC 4.1.3.39). Catalysed by 4-hydroxy 2-oxovalerate aldolase: Mar181_0890.
* Acetaldehyde <=> Acetyl-CoA. Acetaldehyde + CoA + NAD+ <=> Acetyl-CoA + NADH + H+ (R00228, EC 1.2.1.10). Catalysed by acetaldehyde dehydrogenase: Mar181_0889.
* 3-Oxo-OPC8-CoA <=> OPC6-CoA. OPC6-CoA + Acetyl-CoA <=> CoA + 3-Oxo-OPC8-CoA (R07891, EC 2.3.1.16). Catalysed by acetyl-CoA acyltransferase: Mar181_2191.
* 3-Oxo-OPC6-CoA <=> OPC4-CoA. OPC4-CoA + Acetyl-CoA <=> CoA + 3-Oxo-OPC6-CoA (R07895, EC 2.3.1.16). Catalysed by acetyl-CoA acyltransferase: Mar181_2191.
* 3-Oxo-OPC4-CoA <=> (+)-7-Isojasmonic acid CoA. (+)-7-Isojasmonic acid CoA + Acetyl-CoA <=> CoA + 3-Oxo-OPC4-CoA (R07899, EC 2.3.1.16). Catalysed by acetyl-CoA acyltransferase: Mar181_2191.
* (R)-3-Hydroxybutanoyl-CoA <=> Crotonoyl-CoA. (R)-3-Hydroxybutanoyl-CoA <=> Crotonoyl-CoA + H2O (R03027, EC 4.2.1.55). Catalysed by 3-hydroxybutyryl-CoA dehydratase: Mar181_1713.
* GTP <=> Formamidopyrimidine nucleoside triphosphate. GTP + H2O <=> Formamidopyrimidine nucleoside triphosphate (R00428, EC 3.5.4.16). Catalysed by GTP cyclohydrolase IA: Mar181_0948.
* Formamidopyrimidine nucleoside triphosphate <=> 2,5-Diaminopyrimidine nucleoside triphosphate. Formamidopyrimidine nucleoside triphosphate + H2O <=> 2,5-Diaminopyrimidine nucleoside triphosphate + Formate (R05046, EC 3.5.4.16). Catalysed by GTP cyclohydrolase IA: Mar181_0948.
* 2,5-Diaminopyrimidine nucleoside triphosphate <=> 2,5-Diamino-6-(5'-triphosphoryl-3',4'-trihydroxy-2'-oxopentyl)-amino-4-oxopyrimidine (R05048, EC 3.5.4.16). Catalysed by GTP cyclohydrolase IA: Mar181_0948.
* 2,5-Diamino-6-(5'-triphosphoryl-3',4'-trihydroxy-2'-oxopentyl)-amino-4-oxopyrimidine <=> 7,8-Dihydroneopterin 3'-triphosphate. 7,8-Dihydroneopterin 3'-triphosphate + H2O <=> 2,5-Diamino-6-(5'-triphosphoryl-3',4'-trihydroxy-2'-oxopentyl)-amino-4-oxopyrimidine (R04639, EC 3.5.4.16). Catalysed by GTP cyclohydrolase IA: Mar181_0948.
* 7,8-Dihydroneopterin <=> 6-(Hydroxymethyl)-7,8-dihydropterin. 7,8-Dihydroneopterin <=> Glycolaldehyde + 6-(Hydroxymethyl)-7,8-dihydropterin (R03504, EC 4.1.2.25). Catalysed by 7,8-dihydroneopterin aldolase/epimerase/oxygenase: Mar181_2825.
* 5'-Methylthioadenosine <=> 5-Methylthio-D-ribose. 5'-Methylthioadenosine + H2O <=> Adenine + 5-Methylthio-D-ribose (R01401, EC 3.2.2.9). Catalysed by adenosylhomocysteine nucleosidase: Mar181_3397.
* 5'-Methylthioadenosine <=> S-Methyl-5-thio-D-ribose 1-phosphate. 5'-Methylthioadenosine + Orthophosphate <=> Adenine + S-Methyl-5-thio-D-ribose 1-phosphate (R01402, EC 2.4.2.28). Catalysed by purine-nucleoside/S-methyl-5'-thioadenosine phosphorylase / adenosine deaminase: Mar181_0693.
* 5'-Phosphoribosylglycinamide <=> 5'-Phosphoribosyl-N-formylglycinamide. 10-Formyltetrahydrofolate + 5'-Phosphoribosylglycinamide <=> Tetrahydrofolate + 5'-Phosphoribosyl-N-formylglycinamide (R04325, EC 2.1.2.2). Catalysed by phosphoribosylglycinamide formyltransferase 1: Mar181_1259.
* (R)-2,3-Dihydroxy-3-methylbutanoate <=> 3-Methyl-2-oxobutanoic acid. (R)-2,3-Dihydroxy-3-methylbutanoate <=> 3-Methyl-2-oxobutanoic acid + H2O (R04441, EC 4.2.1.9). Catalysed by dihydroxy-acid dehydratase: Mar181_0631.
* (R)-2,3-Dihydroxy-3-methylpentanoate <=> (S)-3-Methyl-2-oxopentanoic acid. (R)-2,3-Dihydroxy-3-methylpentanoate <=> (S)-3-Methyl-2-oxopentanoic acid + H2O (R05070, EC 4.2.1.9). Catalysed by dihydroxy-acid dehydratase: Mar181_0631.
* alpha-D-Glucose <=> alpha-D-Glucose 6-phosphate. ATP + alpha-D-Glucose <=> ADP + alpha-D-Glucose 6-phosphate (R01786, EC 2.7.1.2). Catalysed by glucokinase: Mar181_2834.
* 5-Aminopentanoate <=> 5-Oxopentanoate. 5-Aminopentanoate + 2-Oxoglutarate <=> 5-Oxopentanoate + L-Glutamate (R02274, EC 2.6.1.48). Catalysed by 4-aminobutyrate aminotransferase / (S)-3-amino-2-methylpropionate transaminase / 5-aminovalerate transaminase: Mar181_0037.
* Chorismate <=> Isochorismate (R01717, EC 5.4.4.2). Catalysed by isochorismate synthase: Mar181_2165.
* L-Lysine <=> D-Lysine (R00460, EC 5.1.1.10). Catalysed by amino-acid racemase: Mar181_2684.
* Delta1-Piperideine-2-carboxylate <=> L-Pipecolate. L-Pipecolate + NADP+ <=> Delta1-Piperideine-2-carboxylate + NADPH + H+ (R02203, EC 1.5.1.21). Catalysed by delta1-piperideine-2-carboxylate reductase: Mar181_0040.
* L-Histidinol <=> L-Histidinal. L-Histidinol + NAD+ <=> L-Histidinal + NADH + H+ (R03012, EC 1.1.1.23). Catalysed by histidinol dehydrogenase: Mar181_1967.
* L-Histidinal <=> L-Histidine. L-Histidinal + H2O + NAD+ <=> L-Histidine + NADH + H+ (R01163, EC 1.1.1.23). Catalysed by histidinol dehydrogenase: Mar181_1967.
* Hydroxypyruvate <=> D-Glycerate. D-Glycerate + NAD+ <=> Hydroxypyruvate + NADH + H+ (R01388, EC 1.1.1.29, 1.1.1.81). Catalysed by glycerate dehydrogenase: Mar181_1749; glyoxylate/hydroxypyruvate/2-ketogluconate reductase: Mar181_2958.
* UDP-N-acetyl-alpha-D-glucosamine <=> UDP-3-O-(3-hydroxytetradecanoyl)-N-acetylglucosamine. (3R)-3-Hydroxytetradecanoyl-[acyl-carrier protein] + UDP-N-acetyl-alpha-D-glucosamine <=> Acyl-carrier protein + UDP-3-O-(3-hydroxytetradecanoyl)-N-acetylglucosamine (R04567, EC 2.3.1.129). Catalysed by UDP-N-acetylglucosamine acyltransferase: Mar181_2618.
* Lauroyl-KDO2-lipid IV(A) <=> KDO2-lipid A. Tetradecanoyl-[acp] + Lauroyl-KDO2-lipid IV(A) <=> KDO2-lipid A + Acyl-carrier protein (R05075, EC 2.3.1.243). Catalysed by lauroyl-Kdo2-lipid IVA myristoyltransferase: Mar181_0047.
* beta-D-Glucose 6-phosphate <=> D-Glucono-1,5-lactone 6-phosphate. beta-D-Glucose 6-phosphate + NAD+ <=> D-Glucono-1,5-lactone 6-phosphate + NADH + H+ (R10907, EC 1.1.1.363). Catalysed by glucose-6-phosphate 1-dehydrogenase: Mar181_2833.
* alpha-D-Glucose 6-phosphate <=> beta-D-Glucose 6-phosphate (R02739, EC 5.1.3.15). Catalysed by glucose-6-phosphate 1-epimerase: Mar181_3041.
* (S)-4-Amino-5-oxopentanoate <=> 5-Aminolevulinate. 5-Aminolevulinate <=> (S)-4-Amino-5-oxopentanoate (R02272, EC 5.4.3.8). Catalysed by glutamate-1-semialdehyde 2,1-aminomutase: Mar181_2576.
* Hydroxymethylbilane <=> Uroporphyrinogen III. Hydroxymethylbilane <=> Uroporphyrinogen III + H2O (R03165, EC 4.2.1.75). Catalysed by uroporphyrinogen-III synthase: Mar181_0712.
* Uroporphyrinogen III <=> Coproporphyrinogen III. Uroporphyrinogen III <=> Coproporphyrinogen III + 4 CO2 (R03197, EC 4.1.1.37). Catalysed by uroporphyrinogen decarboxylase: Mar181_2729.
* Glycolate + Oxygen <=> Glyoxylate + Hydrogen peroxide (R00475, EC 1.1.3.15). Catalysed by glycolate dehydrogenase FAD-linked subunit: Mar181_2372.
* Hydroxypyruvate <=> D-Glycerate. D-Glycerate + NADP+ <=> Hydroxypyruvate + NADPH + H+ (R01392, EC 1.1.1.79, 1.1.1.81). Catalysed by glyoxylate/hydroxypyruvate/2-ketogluconate reductase: Mar181_2958.
* D-Glycerate <=> 3-Phospho-D-glycerate. ATP + D-Glycerate <=> ADP + 3-Phospho-D-glycerate (R01514, EC 2.7.1.31). Catalysed by D-glycerate 3-kinase: Mar181_0588.
* Malonyl-[acp] methyl ester <=> 3-Ketoglutaryl-[acp] methyl ester. Malonyl-[acp] methyl ester + Malonyl-[acyl-carrier protein] <=> 3-Ketoglutaryl-[acp] methyl ester + CO2 + Acyl-carrier protein (R10115, EC 2.3.1.179, 2.3.1.41). Catalysed by 3-oxoacyl-[acyl-carrier-protein] synthase I: Mar181_0548; 3-oxoacyl-[acyl-carrier-protein] synthase II: Mar181_1853.
* Glutaryl-[acp] methyl ester <=> 3-Ketopimeloyl-[acp] methyl ester. Glutaryl-[acp] methyl ester + Malonyl-[acyl-carrier protein] <=> 3-Ketopimeloyl-[acp] methyl ester + CO2 + Acyl-carrier protein (R10119, EC 2.3.1.179, 2.3.1.41). Catalysed by 3-oxoacyl-[acyl-carrier-protein] synthase I: Mar181_0548; 3-oxoacyl-[acyl-carrier-protein] synthase II: Mar181_1853.
* Pimeloyl-[acyl-carrier protein] methyl ester <=> Pimeloyl-[acyl-carrier protein]. Pimeloyl-[acyl-carrier protein] methyl ester + H2O <=> Pimeloyl-[acyl-carrier protein] + Methanol (R09725, EC 3.1.1.85). Catalysed by pimeloyl-[acyl-carrier protein] methyl ester esterase: Mar181_0798.
* Uridine <=> alpha-D-Ribose 1-phosphate. Uridine + Orthophosphate <=> Uracil + alpha-D-Ribose 1-phosphate (R01876, EC 2.4.2.2). Catalysed by purine/pyrimidine-nucleoside phosphorylase: Mar181_2110.
* Riboflavin <=> FMN. ATP + Riboflavin <=> ADP + FMN (R00549, EC 2.7.1.26). Catalysed by riboflavin kinase / FMN adenylyltransferase: Mar181_3298.
* FMN <=> FAD. ATP + FMN <=> Diphosphate + FAD (R00161, EC 2.7.7.2). Catalysed by riboflavin kinase / FMN adenylyltransferase: Mar181_3298.
* Adenylyl-[sulfur-carrier protein] <=> Thiocarboxy-[sulfur-carrier protein]. [Enzyme]-S-sulfanylcysteine + Adenylyl-[sulfur-carrier protein] + Reduced acceptor <=> AMP + Thiocarboxy-[sulfur-carrier protein] + [Enzyme]-cysteine + Acceptor (R07461, EC 2.8.1.4). Catalysed by tRNA uracil 4-sulfurtransferase: Mar181_2967.
* L-Tyrosine <=> Iminoglycine. L-Tyrosine + S-Adenosyl-L-methionine + Reduced acceptor <=> Iminoglycine + 4-Cresol + 5'-Deoxyadenosine + L-Methionine + Acceptor (R10246, EC 4.1.99.19). Catalysed by 2-iminoacetate synthase: Mar181_1949.
* 1-Deoxy-D-xylulose 5-phosphate + Iminoglycine + Thiocarboxy-[sulfur-carrier protein] <=> 2-[(2R,5Z)-2-Carboxy-4-methylthiazol-5(2H)-ylidene]ethyl phosphate. 1-Deoxy-D-xylulose 5-phosphate + Iminoglycine + Thiocarboxy-[sulfur-carrier protein] <=> 2-[(2R,5Z)-2-Carboxy-4-methylthiazol-5(2H)-ylidene]ethyl phosphate + Sulfur-carrier protein + 2 H2O (R10247, EC 2.8.1.10). Catalysed by thiazole synthase: Mar181_1950.
* Demethylmenaquinol <=> Menaquinol. Demethylmenaquinol + S-Adenosyl-L-methionine <=> Menaquinol + S-Adenosyl-L-homocysteine (R09736, EC 2.1.1.163). Catalysed by demethylmenaquinone methyltransferase / 2-methoxy-6-polyprenyl-1,4-benzoquinol methylase: Mar181_0455.
* meso-2,6-Diaminoheptanedioate <=> L-Lysine. meso-2,6-Diaminoheptanedioate <=> L-Lysine + CO2 (R00451, EC 4.1.1.20). Catalysed by diaminopimelate decarboxylase: Mar181_0716.
* N-Succinyl-LL-2,6-diaminoheptanedioate <=> LL-2,6-Diaminoheptanedioate. N-Succinyl-LL-2,6-diaminoheptanedioate + H2O <=> Succinate + LL-2,6-Diaminoheptanedioate (R02734, EC 3.5.1.18). Catalysed by succinyl-diaminopimelate desuccinylase: Mar181_2637.
* L-Homoserine <=> O-Succinyl-L-homoserine. Succinyl-CoA + L-Homoserine <=> CoA + O-Succinyl-L-homoserine (R01777, EC 2.3.1.46). Catalysed by homoserine O-acetyltransferase/O-succinyltransferase: Mar181_3416.
* (GlcNAc)4 (Man)3 (Asn)1 <=> (GlcNAc)5 (Man)3 (Asn)1. UDP-N-acetyl-D-glucosamine + G00015 <=> UDP + G00019 (R05986, EC 2.4.1.144). Catalysed by beta-1,4-mannosyl-glycoprotein beta-1,4-N-acetylglucosaminyltransferase: Mar181_0482, Mar181_0486.
* 5-Carboxy-2-pentenoyl-CoA <=> (3S)-3-Hydroxyadipyl-CoA. 5-Carboxy-2-pentenoyl-CoA + H2O <=> (3S)-3-Hydroxyadipyl-CoA (R06942, EC 4.2.1.17). Catalysed by 3-hydroxyacyl-CoA dehydrogenase / enoyl-CoA hydratase / 3-hydroxybutyryl-CoA epimerase / enoyl-CoA isomerase: Mar181_2192.
* (3S)-3-Hydroxyadipyl-CoA <=> 3-Oxoadipyl-CoA. (3S)-3-Hydroxyadipyl-CoA + NAD+ <=> 3-Oxoadipyl-CoA + NADH + H+ (R06941, EC 1.1.1.35). Catalysed by 3-hydroxyacyl-CoA dehydrogenase / enoyl-CoA hydratase / 3-hydroxybutyryl-CoA epimerase / enoyl-CoA isomerase: Mar181_2192.
* 3-Oxoadipyl-CoA <=> Succinyl-CoA. Succinyl-CoA + Acetyl-CoA <=> CoA + 3-Oxoadipyl-CoA (R00829, EC 2.3.1.16). Catalysed by acetyl-CoA acyltransferase: Mar181_2191.
* Oxaloacetate + Propanoyl-CoA <=> 2-Methylcitrate. 2-Methylcitrate + CoA <=> Propanoyl-CoA + Oxaloacetate + H2O (R00931, EC 2.3.3.5). Catalysed by 2-methylcitrate synthase: Mar181_2887.
* (Z)-But-2-ene-1,2,3-tricarboxylate <=> (2S,3R)-3-Hydroxybutane-1,2,3-tricarboxylate. (2S,3R)-3-Hydroxybutane-1,2,3-tricarboxylate <=> (Z)-But-2-ene-1,2,3-tricarboxylate + H2O (R04425, EC 4.2.1.99). Catalysed by aconitate hydratase 2 / 2-methylisocitrate dehydratase: Mar181_1888.
* 3-Methylcrotonyl-CoA <=> 3-Methylglutaconyl-CoA. ATP + 3-Methylcrotonyl-CoA + HCO3- <=> ADP + Orthophosphate + 3-Methylglutaconyl-CoA (R04138, EC 6.4.1.4). Catalysed by 3-methylcrotonyl-CoA carboxylase beta subunit: Mar181_2379.
* 3-Methylglutaconyl-CoA <=> (S)-3-Hydroxy-3-methylglutaryl-CoA. (S)-3-Hydroxy-3-methylglutaryl-CoA <=> 3-Methylglutaconyl-CoA + H2O (R02085, EC 4.2.1.18). Catalysed by methylglutaconyl-CoA hydratase: Mar181_2380.
* D-Glyceraldehyde 3-phosphate + Pyruvate <=> 1-Deoxy-D-xylulose 5-phosphate. Pyruvate + D-Glyceraldehyde 3-phosphate <=> 1-Deoxy-D-xylulose 5-phosphate + CO2 (R05636, EC 2.2.1.7). Catalysed by 1-deoxy-D-xylulose-5-phosphate synthase: Mar181_2708.
* 2-Phospho-4-(cytidine 5'-diphospho)-2-C-methyl-D-erythritol <=> 2-C-Methyl-D-erythritol 2,4-cyclodiphosphate. 2-Phospho-4-(cytidine 5'-diphospho)-2-C-methyl-D-erythritol <=> 2-C-Methyl-D-erythritol 2,4-cyclodiphosphate + CMP (R05637, EC 4.6.1.12). Catalysed by 2-C-methyl-D-erythritol 2,4-cyclodiphosphate synthase: Mar181_2603.
* Pyruvate <=> L-Alanine. L-Alanine + 2-Oxoglutarate <=> Pyruvate + L-Glutamate (R00258, EC 2.6.1.2). Catalysed by alanine-synthesizing transaminase: Mar181_1688.
* N-Acetyl-L-glutamate <=> N-Acetyl-L-glutamate 5-phosphate. ATP + N-Acetyl-L-glutamate <=> ADP + N-Acetyl-L-glutamate 5-phosphate (R02649, EC 2.7.2.8). Catalysed by acetylglutamate kinase: Mar181_3037.
* N-Acetyl-L-citrulline <=> L-Citrulline. N-Acetyl-L-citrulline + H2O <=> Acetate + L-Citrulline (R09107, EC 3.5.1.16). Catalysed by acetylornithine deacetylase: Mar181_2739.
* N-(L-Arginino)succinate <=> L-Arginine + Fumarate. N-(L-Arginino)succinate <=> Fumarate + L-Arginine (R01086, EC 4.3.2.1). Catalysed by argininosuccinate lyase: Mar181_0714.
* Anthraniloyl-CoA <=> 2-Methylquinolin-4-ol. Anthraniloyl-CoA + 2 Malonyl-CoA <=> 2-Methylquinolin-4-ol + 3 CO2 + 3 CoA (R12049, EC 2.3.1.-). Catalysed by acyl carrier protein: Mar181_1854.
* D-4'-Phosphopantothenate <=> (R)-4'-Phosphopantothenoyl-L-cysteine. CTP + D-4'-Phosphopantothenate + L-Cysteine <=> CMP + Diphosphate + (R)-4'-Phosphopantothenoyl-L-cysteine (R04231, EC 6.3.2.5). Catalysed by phosphopantothenoylcysteine decarboxylase / phosphopantothenate---cysteine ligase: Mar181_3035.
* (R)-4'-Phosphopantothenoyl-L-cysteine <=> Pantetheine 4'-phosphate. (R)-4'-Phosphopantothenoyl-L-cysteine <=> Pantetheine 4'-phosphate + CO2 (R03269, EC 4.1.1.36). Catalysed by phosphopantothenoylcysteine decarboxylase / phosphopantothenate---cysteine ligase: Mar181_3035.
* 6-Carboxy-5,6,7,8-tetrahydropterin <=> 7-Carboxy-7-carbaguanine. 6-Carboxy-5,6,7,8-tetrahydropterin <=> 7-Carboxy-7-carbaguanine + Ammonia (R10002, EC 4.3.99.3). Catalysed by 7-carboxy-7-deazaguanine synthase: Mar181_1882.
* 5-O-(1-Carboxyvinyl)-3-phosphoshikimate <=> Chorismate. 5-O-(1-Carboxyvinyl)-3-phosphoshikimate <=> Chorismate + Orthophosphate (R01714, EC 4.2.3.5). Catalysed by chorismate synthase: Mar181_1709.
* L-4-Hydroxyphenylglycine + L-Arginine + L-Serine <=> Nocardicin G. 5 ATP + 3 L-4-Hydroxyphenylglycine + L-Arginine + L-Serine + H2O <=> 5 AMP + 5 Diphosphate + Nocardicin G + L-4-Hydroxyphenylglycyl-L-arginine (R10880). Catalysed by MbtH protein: Mar181_2158, Mar181_2534.
* Adenosine <=> Inosine. Adenosine + H2O <=> Inosine + Ammonia (R01560, EC 3.5.4.4). Catalysed by purine-nucleoside/S-methyl-5'-thioadenosine phosphorylase / adenosine deaminase: Mar181_0693.
* Inosine <=> Hypoxanthine. Inosine + Orthophosphate <=> Hypoxanthine + alpha-D-Ribose 1-phosphate (R01863, EC 2.4.2.1). Catalysed by purine-nucleoside/S-methyl-5'-thioadenosine phosphorylase / adenosine deaminase: Mar181_0693; purine/pyrimidine-nucleoside phosphorylase: Mar181_2110.
* Hypoxanthine <=> Xanthine. Hypoxanthine + NAD+ + H2O <=> Xanthine + NADH + H+ (R01768, EC 1.17.1.4). Catalysed by xanthine dehydrogenase large subunit: Mar181_1395.
* UDP-N-acetyl-alpha-D-glucosamine <=> UDP-2-acetamido-2,6-dideoxy-beta-L-arabino-hexos-4-ulose. UDP-N-acetyl-alpha-D-glucosamine <=> UDP-2-acetamido-2,6-dideoxy-beta-L-arabino-hexos-4-ulose + H2O (R09697, EC 4.2.1.115). Catalysed by UDP-N-acetylglucosamine 4,6-dehydratase: Mar181_2777.
* L-Glutamine <=> Carbamoyl phosphate. 2 ATP + L-Glutamine + HCO3- + H2O <=> 2 ADP + Orthophosphate + L-Glutamate + Carbamoyl phosphate (R00575, EC 6.3.5.5). Catalysed by carbamoyl-phosphate synthase large subunit: Mar181_0298.
* N-Carbamoyl-L-aspartate <=> (S)-Dihydroorotate. (S)-Dihydroorotate + H2O <=> N-Carbamoyl-L-aspartate (R01993, EC 3.5.2.3). Catalysed by dihydroorotase: Mar181_1938.
* N-Formyl-L-glutamate <=> L-Glutamate. N-Formyl-L-glutamate + H2O <=> Formate + L-Glutamate (R00525, EC 3.5.1.68). Catalysed by N-formylglutamate deformylase: Mar181_0412.
* 8-Amino-7-oxononanoate <=> 7,8-Diaminononanoate. S-Adenosyl-L-methionine + 8-Amino-7-oxononanoate <=> S-Adenosyl-4-methylthio-2-oxobutanoate + 7,8-Diaminononanoate (R03231, EC 2.6.1.62). Catalysed by adenosylmethionine---8-amino-7-oxononanoate aminotransferase: Mar181_0794.
* 7,8-Diaminononanoate <=> Dethiobiotin. ATP + 7,8-Diaminononanoate + CO2 <=> ADP + Orthophosphate + Dethiobiotin (R03182, EC 6.3.3.3). Catalysed by dethiobiotin synthetase: Mar181_0800.
* Naphthalene <=> cis-1,2-Dihydronaphthalene-1,2-diol. Naphthalene + Oxygen + NADH + H+ <=> cis-1,2-Dihydronaphthalene-1,2-diol + NAD+ (R02968, EC 1.14.12.12). Catalysed by naphthalene 1,2-dioxygenase ferredoxin component: Mar181_2359.
* 5-Hydroxyisourate <=> 5-Hydroxy-2-oxo-4-ureido-2,5-dihydro-1H-imidazole-5-carboxylate. 5-Hydroxyisourate + H2O <=> 5-Hydroxy-2-oxo-4-ureido-2,5-dihydro-1H-imidazole-5-carboxylate (R06601, EC 3.5.2.17). Catalysed by 5-hydroxyisourate hydrolase: Mar181_1374.
* ADP-glucose <=> Amylose. ADP-glucose + Amylose <=> ADP + Amylose (R02421, EC 2.4.1.21). Catalysed by starch synthase: Mar181_2663.
* Amylose <=> Starch (R02110, EC 2.4.1.18). Catalysed by 1,4-alpha-glucan branching enzyme: Mar181_2331.
* S-Adenosyl-L-homocysteine <=> S-Ribosyl-L-homocysteine. S-Adenosyl-L-homocysteine + H2O <=> S-Ribosyl-L-homocysteine + Adenine (R00194, EC 3.2.2.9). Catalysed by adenosylhomocysteine nucleosidase: Mar181_3397.
* L-Serine <=> O-Acetyl-L-serine. L-Serine + Acetyl-CoA <=> O-Acetyl-L-serine + CoA (R00586, EC 2.3.1.30). Catalysed by serine O-acetyltransferase: Mar181_0850.
* dUTP <=> dUMP. dUTP + H2O <=> dUMP + Diphosphate (R02100, EC 3.6.1.23). Catalysed by dUTP diphosphatase: Mar181_3036.
* UDP-N-acetyl-alpha-D-glucosamine <=> UDP-N-acetyl-3-(1-carboxyvinyl)-D-glucosamine. Phosphoenolpyruvate + UDP-N-acetyl-alpha-D-glucosamine <=> UDP-N-acetyl-3-(1-carboxyvinyl)-D-glucosamine + Orthophosphate (R00660, EC 2.5.1.7). Catalysed by UDP-N-acetylglucosamine 1-carboxyvinyltransferase: Mar181_1969.
* Ammonia <=> L-Glutamine. ATP + L-Glutamate + Ammonia <=> ADP + Orthophosphate + L-Glutamine (R00253, EC 6.3.1.2). Catalysed by glutamine synthetase: Mar181_2968.
* Chorismate <=> Anthranilate. Chorismate + Ammonia <=> Anthranilate + Pyruvate + H2O (R00985, EC 4.1.3.27). Catalysed by anthranilate synthase component II: Mar181_3010.
* Chorismate <=> Anthranilate. Chorismate + L-Glutamine <=> Anthranilate + Pyruvate + L-Glutamate (R00986, EC 4.1.3.27). Catalysed by anthranilate synthase component II: Mar181_3010.
* N-Acetylornithine <=> L-Ornithine. N-Acetylornithine + H2O <=> Acetate + L-Ornithine (R00669, EC 3.5.1.16). Catalysed by acetylornithine deacetylase: Mar181_2739.
* D-Mannonate <=> 2-Dehydro-3-deoxy-D-gluconate. D-Mannonate <=> 2-Dehydro-3-deoxy-D-gluconate + H2O (R05606, EC 4.2.1.8). Catalysed by mannonate dehydratase: Mar181_0028.
* L-Tyrosine <=> 3-(4-Hydroxyphenyl)pyruvate. L-Tyrosine + 2-Oxoglutarate <=> 3-(4-Hydroxyphenyl)pyruvate + L-Glutamate (R00734, EC 2.6.1.1). Catalysed by aspartate aminotransferase: Mar181_2769.
* 4-Maleylacetoacetate <=> 4-Fumarylacetoacetate (R03181, EC 5.2.1.2). Catalysed by maleylacetoacetate isomerase: Mar181_2362.
* 4-Fumarylacetoacetate <=> Acetoacetate + Fumarate. Acetoacetate + Fumarate <=> 4-Fumarylacetoacetate + H2O (R01364, EC 3.7.1.2). Catalysed by fumarylacetoacetate (FAA) hydrolase: Mar181_2376.
* L-Aspartate <=> beta-Alanine. L-Aspartate <=> beta-Alanine + CO2 (R00489, EC 4.1.1.11). Catalysed by aspartate 1-decarboxylase: Mar181_2640.
* Nitrate <=> Nitrite. Nitrite + Acceptor + H2O <=> Nitrate + Reduced acceptor (R00798, EC 1.7.99.-). Catalysed by assimilatory nitrate reductase catalytic subunit: Mar181_1255.
* N2-Succinyl-L-ornithine <=> N-Succinyl-L-glutamate 5-semialdehyde. N2-Succinyl-L-ornithine + 2-Oxoglutarate <=> N-Succinyl-L-glutamate 5-semialdehyde + L-Glutamate (R04217, EC 2.6.1.81). Catalysed by succinylornithine aminotransferase: Mar181_2733.
* (8S)-3',8-Cyclo-7,8-dihydroguanosine 5'-triphosphate <=> Precursor Z. (8S)-3',8-Cyclo-7,8-dihydroguanosine 5'-triphosphate + H2O <=> Precursor Z + Diphosphate (R11372, EC 4.6.1.17). Catalysed by cyclic pyranopterin monophosphate synthase: Mar181_1905.
* Precursor Z <=> Molybdopterin. Precursor Z + 2 Thiocarboxy-[sulfur-carrier protein] <=> Molybdopterin + 2 Sulfur-carrier protein (R09395, EC 2.8.1.12). Catalysed by molybdopterin synthase catalytic subunit: Mar181_1903.
* Sarcosine <=> Glycine. Sarcosine + H2O + Oxygen <=> Glycine + Formaldehyde + Hydrogen peroxide (R00610, EC 1.5.3.1). Catalysed by sarcosine oxidase, subunit alpha: Mar181_2503; sarcosine oxidase, subunit beta: Mar181_1299; sarcosine oxidase, subunit delta: Mar181_1300; sarcosine oxidase, subunit gamma: Mar181_1302.
* Sarcosine <=> Glycine. Sarcosine + Tetrahydrofolate + Oxygen <=> Glycine + 5,10-Methylenetetrahydrofolate + Hydrogen peroxide (R12967, EC 1.5.3.24). Catalysed by sarcosine oxidase, subunit alpha: Mar181_2503; sarcosine oxidase, subunit beta: Mar181_1299; sarcosine oxidase, subunit delta: Mar181_1300; sarcosine oxidase, subunit gamma: Mar181_1302.
* 8-Amino-7-(carboxyamino)nonanoate <=> Dethiobiotin. 8-Amino-7-(carboxyamino)nonanoate + ATP <=> Dethiobiotin + ADP + Orthophosphate (R12934, EC 6.3.3.3). Catalysed by dethiobiotin synthetase: Mar181_0800.
* GDP-mannose <=> GDP-4-dehydro-6-deoxy-D-mannose. GDP-mannose <=> GDP-4-dehydro-6-deoxy-D-mannose + H2O (R00888, EC 4.2.1.47). Catalysed by GDPmannose 4,6-dehydratase: Mar181_0472.
* Propenoyl-CoA <=> 3-Hydroxypropanoate (R13455). Catalysed by CoA hydratase: Mar181_0638.
* S-Adenosyl-L-methionine <=> S-Adenosyl-L-homocysteine. S-Adenosyl-L-methionine + DNA cytosine <=> S-Adenosyl-L-homocysteine + 5-Methylcytosine in DNA (R04858, EC 2.1.1.37). Catalysed by DNA (cytosine-5)-methyltransferase 1: Mar181_0152.
* Sulfate <=> Adenylyl sulfate. ATP + Sulfate <=> Diphosphate + Adenylyl sulfate (R00529, EC 2.7.7.4). Catalysed by sulfate adenylyltransferase subunit 1: Mar181_1773.
* D-Galactose <=> alpha-D-Galactose (R10619, EC 5.1.3.3). Catalysed by aldose 1-epimerase: Mar181_1372.
* Hydroxyproline <=> cis-4-Hydroxy-D-proline (R03296, EC 5.1.1.8). Catalysed by 4-hydroxyproline epimerase: Mar181_0042.
* 3-Phospho-D-glycerate <=> 3-Phosphonooxypyruvate. 3-Phospho-D-glycerate + NAD+ <=> 3-Phosphonooxypyruvate + NADH + H+ (R01513, EC 1.1.1.95). Catalysed by D-3-phosphoglycerate dehydrogenase / 2-oxoglutarate reductase: Mar181_2190.
* Phenylpyruvate <=> L-Phenylalanine. L-Phenylalanine + 2-Oxoglutarate <=> Phenylpyruvate + L-Glutamate (R00694, EC 2.6.1.1). Catalysed by aspartate aminotransferase: Mar181_2769.
* 4-Aminobutanoate <=> Succinate semialdehyde. 4-Aminobutanoate + 2-Oxoglutarate <=> Succinate semialdehyde + L-Glutamate (R01648, EC 2.6.1.19). Catalysed by 4-aminobutyrate aminotransferase / (S)-3-amino-2-methylpropionate transaminase / 5-aminovalerate transaminase: Mar181_0037.
* 3-Methyl-2-oxobutanoic acid + Acetyl-CoA <=> alpha-Isopropylmalate. alpha-Isopropylmalate + CoA <=> Acetyl-CoA + 3-Methyl-2-oxobutanoic acid + H2O (R01213, EC 2.3.3.13). Catalysed by 2-isopropylmalate synthase: Mar181_1582.
* Pectin <=> Pectate. Pectin + n H2O <=> n Methanol + Pectate (R02362, EC 3.1.1.11). Catalysed by pectinesterase: Mar181_0447.
* L-Ornithine <=> D-Ornithine (R00672, EC 5.1.1.10). Catalysed by amino-acid racemase: Mar181_2684.
* L-Ornithine <=> Putrescine. L-Ornithine <=> Putrescine + CO2 (R00670, EC 4.1.1.17). Catalysed by ornithine decarboxylase: Mar181_1781.
* Hexadecanoic acid <=> Palmitoyl-CoA. ATP + Hexadecanoic acid + CoA <=> AMP + Palmitoyl-CoA + Diphosphate (R01280, EC 6.2.1.3). Catalysed by long-chain-fatty-acid---CoA ligase: Mar181_2197.
* 2-Oxoadipate <=> Glutaryl-CoA. 2-Oxoadipate + CoA + NAD+ <=> Glutaryl-CoA + CO2 + NADH + H+ (R01933, EC 1.2.1.-). Catalysed by 2-oxoglutarate dehydrogenase E2 component (dihydrolipoamide succinyltransferase): Mar181_1269.
* Malonyl-[acyl-carrier protein] + Hexadecanoyl-[acp] <=> 3-Oxostearoyl-[acp]. Hexadecanoyl-[acp] + Malonyl-[acyl-carrier protein] <=> 3-Oxostearoyl-[acp] + Acyl-carrier protein + CO2 (R07762, EC 2.3.1.179, 2.3.1.41). Catalysed by 3-oxoacyl-[acyl-carrier-protein] synthase I: Mar181_0548; 3-oxoacyl-[acyl-carrier-protein] synthase II: Mar181_1853.
* CoA <=> Acyl-carrier protein. CoA + Apo-[acyl-carrier protein] <=> Adenosine 3',5'-bisphosphate + Acyl-carrier protein (R01625, EC 2.7.8.-). Catalysed by 4'-phosphopantetheinyl transferase: Mar181_0544.
* (S)-3-Hydroxybutanoyl-CoA <=> (R)-3-Hydroxybutanoyl-CoA (R03276, EC 5.1.2.3). Catalysed by 3-hydroxyacyl-CoA dehydrogenase / enoyl-CoA hydratase / 3-hydroxybutyryl-CoA epimerase / enoyl-CoA isomerase: Mar181_2192.
* 3-Oxopropanoate <=> beta-Alanine. beta-Alanine + 2-Oxoglutarate <=> 3-Oxopropanoate + L-Glutamate (R00908, EC 2.6.1.19). Catalysed by 4-aminobutyrate aminotransferase / (S)-3-amino-2-methylpropionate transaminase / 5-aminovalerate transaminase: Mar181_0037.
* Methylmalonate <=> (R)-Methylmalonyl-CoA. Methylmalonate + CoA + ATP <=> (R)-Methylmalonyl-CoA + AMP + Diphosphate (R03383, EC 6.2.1.-). Catalysed by malonyl-CoA/methylmalonyl-CoA synthetase: Mar181_0730.
* Propanoyl-CoA <=> 2-Methylacetoacetyl-CoA. Propanoyl-CoA + Acetyl-CoA <=> CoA + 2-Methylacetoacetyl-CoA (R00927, EC 2.3.1.16). Catalysed by acetyl-CoA acyltransferase: Mar181_2191.
* 2,5-Dichloro-4-oxohex-2-enedioate <=> 2,5-Dichloro-carboxymethylenebut-2-en-4-olide. 2,5-Dichloro-carboxymethylenebut-2-en-4-olide + H2O <=> 2,5-Dichloro-4-oxohex-2-enedioate (R06835, EC 3.1.1.45). Catalysed by carboxymethylenebutenolidase: Mar181_1563.
* L-Glutamate <=> L-Glutamine. L-Glutamine + H2O <=> L-Glutamate + Ammonia (R00256, EC 3.5.1.2, 6.3.5.5). Catalysed by glutaminase: Mar181_0577; carbamoyl-phosphate synthase large subunit: Mar181_0298.
* L-Glutamate <=> D-Glutamate (R00260, EC 5.1.1.3). Catalysed by glutamate racemase: Mar181_1832.
* Glyoxylate <=> Glycolate. Glycolate + NADP+ <=> Glyoxylate + NADPH + H+ (R00465, EC 1.1.1.79). Catalysed by glyoxylate/hydroxypyruvate/2-ketogluconate reductase: Mar181_2958.
* (4R)-4-Hydroxy-2-oxoglutarate <=> L-erythro-4-Hydroxyglutamate. L-erythro-4-Hydroxyglutamate + 2-Oxoglutarate <=> (4R)-4-Hydroxy-2-oxoglutarate + L-Glutamate (R05052, EC 2.6.1.1). Catalysed by aspartate aminotransferase: Mar181_2769.

Name of this pathway: Metabolic pathways - Marinomonas posidonica
KEGG pathway mpc01100
